Pathway: Microbial metabolism in diverse environments - Aeromonas bestiarum (part 1 of 2)
KEGG pathway abes01120
Organism: Aeromonas bestiarum (Prokaryotes > Bacteria > other Gammaproteobacteria > Aeromonas)
Genes are placed on KEGG's reference pathway by orthology. The organism may not use every step.
Class: Pathway map

## Pentose phosphate pathway, non-oxidative phase, fructose-6P => ribose-5P (module M00007, complete in this genome)
Step 1: D-Fructose 6-phosphate + D-Glyceraldehyde 3-phosphate <=> D-Erythrose 4-phosphate + D-Xylulose 5-phosphate (R01067, EC 2.2.1.1). Catalysed by transketolase: tkt (IU367_05855).
Step 2: D-Erythrose 4-phosphate + D-Fructose 6-phosphate <=> Sedoheptulose 7-phosphate + D-Glyceraldehyde 3-phosphate. Sedoheptulose 7-phosphate + D-Glyceraldehyde 3-phosphate <=> D-Erythrose 4-phosphate + D-Fructose 6-phosphate (R08575, EC 2.2.1.2). Catalysed by transaldolase: tal (IU367_05775).
Step 3: Sedoheptulose 7-phosphate + D-Glyceraldehyde 3-phosphate <=> D-Ribose 5-phosphate + D-Xylulose 5-phosphate (R01641, EC 2.2.1.1). Catalysed by transketolase: tkt.
Step 4: D-Xylulose 5-phosphate <=> D-Ribulose 5-phosphate. D-Ribulose 5-phosphate <=> D-Xylulose 5-phosphate (R01529, EC 5.1.3.1). Catalysed by ribulose-phosphate 3-epimerase: IU367_05535.
Step 5: D-Ribulose 5-phosphate <=> D-Ribose 5-phosphate. D-Ribose 5-phosphate <=> D-Ribulose 5-phosphate (R01056, EC 5.3.1.6). Catalysed by ribose 5-phosphate isomerase A: rpiA (IU367_08025).

## Methylcitrate cycle (module M00982, complete in this genome)
Step 1: Oxaloacetate + Propanoyl-CoA <=> 2-Methylcitrate. 2-Methylcitrate + CoA <=> Propanoyl-CoA + Oxaloacetate + H2O (R00931, EC 2.3.3.5). Catalysed by 2-methylcitrate synthase: prpC (IU367_10935).
Step 2: 2-Methylcitrate <=> 2-Methyl-trans-aconitate. Reaction R11263. No gene is listed for this step.
Step 3: 2-Methyl-trans-aconitate <=> (Z)-But-2-ene-1,2,3-tricarboxylate. Reaction R11264. No gene is listed for this step.
Alternative to steps 2-3: 2-Methylcitrate <=> (Z)-But-2-ene-1,2,3-tricarboxylate. 2-Methylcitrate <=> (Z)-But-2-ene-1,2,3-tricarboxylate + H2O (R04424, EC 4.2.1.79). Catalysed by 2-methylcitrate dehydratase: IU367_10930.
Step 4: (Z)-But-2-ene-1,2,3-tricarboxylate <=> (2S,3R)-3-Hydroxybutane-1,2,3-tricarboxylate. (2S,3R)-3-Hydroxybutane-1,2,3-tricarboxylate <=> (Z)-But-2-ene-1,2,3-tricarboxylate + H2O (R04425, EC 4.2.1.99). Catalysed by aconitate hydratase 2 / 2-methylisocitrate dehydratase: acnB (IU367_19470).
Step 5: (2S,3R)-3-Hydroxybutane-1,2,3-tricarboxylate <=> Succinate. (2S,3R)-3-Hydroxybutane-1,2,3-tricarboxylate <=> Pyruvate + Succinate (R00409, EC 4.1.3.30). Catalysed by isocitrate/methylisocitrate lyase: aceA (IU367_07435); methylisocitrate lyase: prpB (IU367_10940).
Step 6: Succinate <=> Fumarate. Quinone + Succinate <=> Hydroquinone + Fumarate (R02164, EC 1.3.5.1). Catalysed by succinate dehydrogenase flavoprotein subunit: sdhA (IU367_09495); succinate dehydrogenase iron-sulfur subunit: IU367_09500; succinate dehydrogenase cytochrome b subunit: sdhC (IU367_09485); succinate dehydrogenase membrane anchor subunit: sdhD (IU367_09490); succinate dehydrogenase flavoprotein subunit: frdA (IU367_05420); succinate dehydrogenase iron-sulfur subunit: IU367_05415; succinate dehydrogenase subunit C: IU367_05410; succinate dehydrogenase subunit D: frdD (IU367_05405).
Step 7: Fumarate <=> (S)-Malate. (S)-Malate <=> Fumarate + H2O (R01082, EC 4.2.1.2). Catalysed by fumarate hydratase, class I: IU367_09835; fumarate hydratase, class II: fumC (IU367_04915).
Step 8: (S)-Malate <=> Oxaloacetate. (S)-Malate + NAD+ <=> Oxaloacetate + NADH + H+ (R00342, EC 1.1.1.37). Catalysed by malate dehydrogenase: mdh (IU367_18440).

## Assimilatory sulfate reduction, sulfate => H2S (module M00176, complete in this genome)
Step 1: Sulfate <=> Adenylyl sulfate. ATP + Sulfate <=> Diphosphate + Adenylyl sulfate (R00529, EC 2.7.7.4). Catalysed by sulfate adenylyltransferase subunit 1: cysN (IU367_03645); sulfate adenylyltransferase subunit 2: cysD (IU367_03640).
Step 2: Adenylyl sulfate <=> 3'-Phosphoadenylyl sulfate. ATP + Adenylyl sulfate <=> ADP + 3'-Phosphoadenylyl sulfate (R00509, EC 2.7.1.25). Catalysed by adenylylsulfate kinase: cysC (IU367_03650).
Step 3: 3'-Phosphoadenylyl sulfate <=> Sulfite. Thioredoxin + 3'-Phosphoadenylyl sulfate <=> Thioredoxin disulfide + Sulfite + Adenosine 3',5'-bisphosphate (R02021, EC 1.8.4.8). Catalysed by phosphoadenosine phosphosulfate reductase: IU367_04520.
Step 4: Sulfite <=> Hydrogen sulfide. Hydrogen sulfide + 3 NADP+ + 3 H2O <=> Sulfite + 3 NADPH + 3 H+ (R00858, EC 1.8.1.2). Catalysed by sulfite reductase (NADPH) flavoprotein alpha-component: IU367_04530; sulfite reductase (NADPH) hemoprotein beta-component: cysI (IU367_04525).

## Dissimilatory nitrate reduction, nitrate => ammonia (module M00530, complete in this genome)
Step 1: Nitrate => Nitrite. Nitrite + Acceptor + H2O <=> Nitrate + Reduced acceptor (R00798, EC 1.7.99.-). Catalysed by assimilatory nitrate reductase catalytic subunit: IU367_04305; nitrate reductase (cytochrome): napA (IU367_14040); nitrate reductase (cytochrome), electron transfer subunit: IU367_14025. Alternatively: 2 Ferrocytochrome + Nitrate <=> 2 Ferricytochrome + Nitrite + H2O (R03071, EC 1.9.6.1). Catalysed by nitrate reductase (cytochrome): napA.
Step 2: Nitrite <=> Ammonia. Ammonia + 3 NAD+ + 2 H2O <=> Nitrite + 3 NADH + 3 H+ (R00787, EC 1.7.1.15). Catalysed by nitrite reductase (NADH) large subunit: nirB (IU367_04335), IU367_20785; nitrite reductase (NADH) small subunit: nirD (IU367_04340), nirD (IU367_20790). Alternatively: Ammonia + 2 H2O + 6 Ferricytochrome c <=> Nitrite + 6 Ferrocytochrome c + 6 H+ (R05712, EC 1.7.2.2). Catalysed by nitrite reductase (cytochrome c-552): nrfA (IU367_09690).

## Phosphate acetyltransferase-acetate kinase pathway, acetyl-CoA => acetate (module M00579, complete in this genome)
Step 1: Acetyl-CoA <=> Acetyl phosphate. Acetyl-CoA + Orthophosphate <=> CoA + Acetyl phosphate (R00230, EC 2.3.1.8). Catalysed by phosphate acetyltransferase: pta (IU367_04000); putative phosphotransacetylase: IU367_15340.
Step 2: Acetyl phosphate <=> Acetate. ATP + Acetate <=> ADP + Acetyl phosphate (R00315, EC 2.7.2.1). Catalysed by acetate kinase: IU367_03555, IU367_04005.

## Reductive pentose phosphate cycle (Calvin cycle) (module M00165, partly present)
Step 1: CO2 + D-Ribulose 1,5-bisphosphate <=> 3-Phospho-D-glycerate. Reaction R00024. No gene is listed for this step.
Step 2: 3-Phospho-D-glycerate <=> 3-Phospho-D-glyceroyl phosphate. ATP + 3-Phospho-D-glycerate <=> ADP + 3-Phospho-D-glyceroyl phosphate (R01512, EC 2.7.2.3). Catalysed by phosphoglycerate kinase: IU367_17790.
Step 3: 3-Phospho-D-glyceroyl phosphate <=> D-Glyceraldehyde 3-phosphate. D-Glyceraldehyde 3-phosphate + Orthophosphate + NAD+ <=> 3-Phospho-D-glyceroyl phosphate + NADH + H+ (R01061, EC 1.2.1.12). Catalysed by glyceraldehyde 3-phosphate dehydrogenase (phosphorylating): gap (IU367_03395), IU367_04570.
Step 4: D-Glyceraldehyde 3-phosphate <=> Glycerone phosphate (R01015, EC 5.3.1.1). Catalysed by triosephosphate isomerase (TIM): IU367_04840, IU367_10090.
Step 5: D-Glyceraldehyde 3-phosphate + Glycerone phosphate <=> D-Fructose 1,6-bisphosphate. D-Fructose 1,6-bisphosphate <=> Glycerone phosphate + D-Glyceraldehyde 3-phosphate (R01068, EC 4.1.2.13). Catalysed by fructose-bisphosphate aldolase, class II: fbaA (IU367_17785).
Step 6: D-Fructose 1,6-bisphosphate <=> D-Fructose 6-phosphate. D-Fructose 1,6-bisphosphate + H2O <=> D-Fructose 6-phosphate + Orthophosphate (R00762, EC 3.1.3.11). Catalysed by fructose-1,6-bisphosphatase II: glpX (IU367_01965); fructose-1,6-bisphosphatase I: fbp (IU367_12260).
Step 7: D-Fructose 6-phosphate + D-Glyceraldehyde 3-phosphate <=> D-Erythrose 4-phosphate + D-Xylulose 5-phosphate. Reaction R01067 (tkt), as in step 1 of module M00007.
Step 8: D-Erythrose 4-phosphate + Glycerone phosphate <=> Sedoheptulose 1,7-bisphosphate. Sedoheptulose 1,7-bisphosphate <=> Glycerone phosphate + D-Erythrose 4-phosphate (R01829, EC 4.1.2.13). Catalysed by fructose-bisphosphate aldolase, class II: fbaA.
Step 9: From the product of step 7: D-Erythrose 4-phosphate + D-Fructose 6-phosphate <=> Sedoheptulose 7-phosphate + D-Glyceraldehyde 3-phosphate. Reaction R08575 (tal), as in step 2 of module M00007.
Step 10: From the product of step 8: Sedoheptulose 1,7-bisphosphate <=> Sedoheptulose 7-phosphate. Reaction R01845. No gene is listed for this step.
Step 11: Sedoheptulose 7-phosphate + D-Glyceraldehyde 3-phosphate <=> D-Ribose 5-phosphate + D-Xylulose 5-phosphate. Reaction R01641 (tkt), as in step 3 of module M00007.
Step 12: D-Ribose 5-phosphate <=> D-Ribulose 5-phosphate. Reaction R01056 (rpiA), as in step 5 of module M00007.
Step 13: From the product of step 11: D-Xylulose 5-phosphate <=> D-Ribulose 5-phosphate. Reaction R01529 (IU367_05535), as in step 4 of module M00007.
Step 14: D-Ribulose 5-phosphate <=> D-Ribulose 1,5-bisphosphate. ATP + D-Ribulose 5-phosphate <=> ADP + D-Ribulose 1,5-bisphosphate (R01523, EC 2.7.1.19). Catalysed by phosphoribulokinase: IU367_16755.

## Reductive citrate cycle (Arnon-Buchanan cycle) (module M00173, partly present)
Step 1: Acetyl-CoA <=> Pyruvate. 2 Reduced ferredoxin + Acetyl-CoA + CO2 + 2 H+ <=> 2 Oxidized ferredoxin + Pyruvate + CoA (R01196, EC 1.2.7.1). Catalysed by pyruvate-ferredoxin/flavodoxin oxidoreductase: nifJ (IU367_05605), nifJ (IU367_14485). Alternatively: Pyruvate + CoA + Oxidized flavodoxin <=> Acetyl-CoA + CO2 + Reduced flavodoxin (R10866, EC 1.2.8.1). Catalysed by pyruvate-ferredoxin/flavodoxin oxidoreductase: nifJ.
Step 2: Pyruvate <=> Phosphoenolpyruvate. ATP + Pyruvate + H2O <=> AMP + Phosphoenolpyruvate + Orthophosphate (R00199, EC 2.7.9.2). Catalysed by pyruvate, water dikinase: ppsA (IU367_08225).
Step 3: Phosphoenolpyruvate <=> Oxaloacetate. Orthophosphate + Oxaloacetate <=> H2O + Phosphoenolpyruvate + CO2 (R00345, EC 4.1.1.31). Catalysed by phosphoenolpyruvate carboxylase: ppc (IU367_18785).
Step 4: Oxaloacetate <=> (S)-Malate. Reaction R00342 (mdh), as in step 8 of module M00982.
Step 5: (S)-Malate <=> Fumarate. Reaction R01082 (IU367_09835, fumC), as in step 7 of module M00982.
Step 6: Fumarate <=> Succinate. Reaction R02164 (sdhA, IU367_09500, sdhC, sdhD, frdA, IU367_05415, IU367_05410, frdD), as in step 6 of module M00982.
Step 7: Succinate <=> Succinyl-CoA. ATP + Succinate + CoA <=> ADP + Orthophosphate + Succinyl-CoA (R00405, EC 6.2.1.5). Catalysed by succinyl-CoA synthetase alpha subunit: sucD (IU367_09520); succinyl-CoA synthetase beta subunit: sucC (IU367_09515).
Step 8: Succinyl-CoA <=> 2-Oxoglutarate. Reaction R01197. No gene is listed for this step.
Step 9: 2-Oxoglutarate <=> Isocitrate. Isocitrate + NADP+ <=> 2-Oxoglutarate + CO2 + NADPH + H+ (R00267, EC 1.1.1.42). Catalysed by isocitrate dehydrogenase: icd (IU367_14730).
Step 10: Isocitrate <=> cis-Aconitate. Isocitrate <=> cis-Aconitate + H2O (R01900, EC 4.2.1.3). Catalysed by aconitate hydratase 2 / 2-methylisocitrate dehydratase: acnB.
Step 11: cis-Aconitate <=> Citrate. Citrate <=> cis-Aconitate + H2O (R01325, EC 4.2.1.3). Catalysed by aconitate hydratase 2 / 2-methylisocitrate dehydratase: acnB.
Step 12: Citrate <=> (3S)-Citryl-CoA. Reaction R01322. No gene is listed for this step.
Step 13: (3S)-Citryl-CoA <=> Oxaloacetate + Acetyl-CoA. Reaction R00354. No gene is listed for this step.

## Pentose phosphate pathway (Pentose phosphate cycle) (module M00004, partly present)
Step 1: beta-D-Glucose 6-phosphate <=> D-Glucono-1,5-lactone 6-phosphate. Reaction R02736 or R10907. No gene is listed for this step.
Step 2: D-Glucono-1,5-lactone 6-phosphate <=> 6-Phospho-D-gluconate. D-Glucono-1,5-lactone 6-phosphate + H2O <=> 6-Phospho-D-gluconate (R02035, EC 3.1.1.31). Catalysed by 6-phosphogluconolactonase: IU367_06190.
Step 3: 6-Phospho-D-gluconate <=> D-Ribulose 5-phosphate. Reaction R01528 or R10221. No gene is listed for this step.
Step 4: D-Ribulose 5-phosphate <=> D-Xylulose 5-phosphate. Reaction R01529 (IU367_05535), as in step 4 of module M00007.
Step 5: From the product of step 3: D-Ribulose 5-phosphate <=> D-Ribose 5-phosphate. Reaction R01056 (rpiA), as in step 5 of module M00007.
Step 6: D-Ribose 5-phosphate + D-Xylulose 5-phosphate <=> Sedoheptulose 7-phosphate + D-Glyceraldehyde 3-phosphate. Reaction R01641 (tkt), as in step 3 of module M00007.
Step 7: Sedoheptulose 7-phosphate + D-Glyceraldehyde 3-phosphate <=> D-Erythrose 4-phosphate + D-Fructose 6-phosphate. Reaction R08575 (tal), as in step 2 of module M00007.
Step 8: D-Erythrose 4-phosphate + D-Xylulose 5-phosphate <=> D-Fructose 6-phosphate + D-Glyceraldehyde 3-phosphate. Reaction R01067 (tkt), as in step 1 of module M00007.
Step 9: D-Fructose 6-phosphate <=> alpha-D-Glucose 6-phosphate. alpha-D-Glucose 6-phosphate <=> D-Fructose 6-phosphate (R13199, EC 5.3.1.9). Catalysed by glucose-6-phosphate isomerase: pgi (IU367_00420); glucose-6-phosphate isomerase, archaeal: IU367_10280.
Step 10: alpha-D-Glucose 6-phosphate <=> beta-D-Glucose 6-phosphate (R02739, EC 5.1.3.15, 5.3.1.9). Catalysed by glucose-6-phosphate 1-epimerase: IU367_03390; glucose-6-phosphate isomerase: pgi; glucose-6-phosphate isomerase, archaeal: IU367_10280.

## Formaldehyde assimilation, serine pathway (module M00346, partly present)
Step 1: Glycine <=> L-Serine. 5,10-Methylenetetrahydrofolate + Glycine + H2O <=> Tetrahydrofolate + L-Serine (R00945, EC 2.1.2.1). Catalysed by glycine hydroxymethyltransferase: IU367_04705.
Step 2: L-Serine <=> Hydroxypyruvate. Reaction R00588. No gene is listed for this step.
Step 3: Hydroxypyruvate <=> D-Glycerate. D-Glycerate + NAD+ <=> Hydroxypyruvate + NADH + H+ (R01388, EC 1.1.1.29). Catalysed by glycerate dehydrogenase: IU367_05325.
Step 4: D-Glycerate <=> 2-Phospho-D-glycerate. D-Glycerate + ATP <=> 2-Phospho-D-glycerate + ADP (R08572, EC 2.7.1.165). Catalysed by glycerate 2-kinase: IU367_18530.
Step 5: 2-Phospho-D-glycerate <=> Phosphoenolpyruvate. 2-Phospho-D-glycerate <=> Phosphoenolpyruvate + H2O (R00658, EC 4.2.1.11). Catalysed by enolase 1/2/3: eno (IU367_17635).
Step 6: Phosphoenolpyruvate <=> Oxaloacetate. Reaction R00345 (ppc), as in step 3 of module M00173.
Step 7: Oxaloacetate <=> (S)-Malate. Reaction R00342 (mdh), as in step 8 of module M00982.
Step 8: (S)-Malate <=> L-Malyl-CoA. Reaction R01256. No gene is listed for this step.
Step 9: L-Malyl-CoA <=> Glyoxylate. Reaction R00473. No gene is listed for this step.
Step 10: Glyoxylate <=> Glycine. Reaction R00588. No gene is listed for this step.

## Semi-phosphorylative Entner-Doudoroff pathway, gluconate => glycerate-3P (module M00308, partly present)
Step 1: D-Gluconic acid <=> 2-Dehydro-3-deoxy-D-gluconate. Reaction R01538. No gene is listed for this step.
Step 2: 2-Dehydro-3-deoxy-D-gluconate <=> 2-Dehydro-3-deoxy-6-phospho-D-gluconate. ATP + 2-Dehydro-3-deoxy-D-gluconate <=> ADP + 2-Dehydro-3-deoxy-6-phospho-D-gluconate (R01541, EC 2.7.1.45). Catalysed by 2-dehydro-3-deoxygluconokinase: IU367_09060.
Step 3: 2-Dehydro-3-deoxy-6-phospho-D-gluconate <=> D-Glyceraldehyde 3-phosphate + Pyruvate (R05605, EC 4.1.2.14). Catalysed by 2-dehydro-3-deoxyphosphogluconate aldolase / (4S)-4-hydroxy-2-oxoglutarate aldolase: IU367_01075, IU367_09065.
Step 4: D-Glyceraldehyde 3-phosphate <=> 3-Phospho-D-glyceroyl phosphate. Reaction R01061 (gap, IU367_04570), as in step 3 of module M00165.
Step 5: 3-Phospho-D-glyceroyl phosphate <=> 3-Phospho-D-glycerate. Reaction R01512 (IU367_17790), as in step 2 of module M00165.

## Further reactions
Acetyl-CoA <=> Malonyl-CoA. ATP + Acetyl-CoA + HCO3- <=> ADP + Orthophosphate + Malonyl-CoA (R00742, EC 6.4.1.2). Catalysed by acetyl-CoA carboxylase, biotin carboxylase subunit: accC (IU367_04640); acetyl-CoA carboxylase carboxyl transferase subunit alpha: accA (IU367_16020); acetyl-CoA carboxylase carboxyl transferase subunit beta: IU367_08295; acetyl-CoA carboxylase biotin carboxyl carrier protein: IU367_04645.
3-Hydroxypropionyl-CoA <=> Propenoyl-CoA. 3-Hydroxypropionyl-CoA <=> Propenoyl-CoA + H2O (R03045, EC 4.2.1.17). Catalysed by 3-hydroxyacyl-CoA dehydrogenase / enoyl-CoA hydratase / 3-hydroxybutyryl-CoA epimerase: fadJ (IU367_11500); 3-hydroxyacyl-CoA dehydrogenase / enoyl-CoA hydratase / 3-hydroxybutyryl-CoA epimerase / enoyl-CoA isomerase: fadB (IU367_21300).
Propenoyl-CoA <=> Propanoyl-CoA. Propanoyl-CoA + NADP+ <=> Propenoyl-CoA + NADPH + H+ (R00919, EC 1.3.1.-). Catalysed by acrylyl-CoA reductase (NADPH): IU367_00525.
Crotonoyl-CoA <=> (S)-3-Hydroxybutanoyl-CoA. (S)-3-Hydroxybutanoyl-CoA <=> Crotonoyl-CoA + H2O (R03026, EC 4.2.1.17). Catalysed by 3-hydroxyacyl-CoA dehydrogenase / enoyl-CoA hydratase / 3-hydroxybutyryl-CoA epimerase: fadJ; 3-hydroxyacyl-CoA dehydrogenase / enoyl-CoA hydratase / 3-hydroxybutyryl-CoA epimerase / enoyl-CoA isomerase: fadB.
(S)-3-Hydroxybutanoyl-CoA <=> Acetoacetyl-CoA. (S)-3-Hydroxybutanoyl-CoA + NAD+ <=> Acetoacetyl-CoA + NADH + H+ (R01975, EC 1.1.1.35). Catalysed by 3-hydroxyacyl-CoA dehydrogenase / enoyl-CoA hydratase / 3-hydroxybutyryl-CoA epimerase: fadJ; 3-hydroxyacyl-CoA dehydrogenase / enoyl-CoA hydratase / 3-hydroxybutyryl-CoA epimerase / enoyl-CoA isomerase: fadB.
Acetoacetyl-CoA <=> Acetyl-CoA. 2 Acetyl-CoA <=> CoA + Acetoacetyl-CoA (R00238, EC 2.3.1.16, 2.3.1.9). Catalysed by acetyl-CoA C-acetyltransferase: IU367_11565; acetyl-CoA acyltransferase: fadI (IU367_11505), fadA (IU367_21305).
Acetaldehyde <=> Acetyl-CoA. Acetaldehyde + CoA + NAD+ <=> Acetyl-CoA + NADH + H+ (R00228, EC 1.2.1.10). Catalysed by acetaldehyde dehydrogenase (acetylating): IU367_15310; acetaldehyde dehydrogenase / alcohol dehydrogenase: adhE (IU367_08620).
Acetoacetyl-CoA <=> (R)-3-Hydroxybutanoyl-CoA. (R)-3-Hydroxybutanoyl-CoA + NADP+ <=> Acetoacetyl-CoA + NADPH + H+ (R01977, EC 1.1.1.36). Catalysed by acetoacetyl-CoA reductase: IU367_09585.
Oxaloacetate + Acetyl-CoA <=> Citrate. Citrate + CoA <=> Acetyl-CoA + H2O + Oxaloacetate (R00351, EC 2.3.3.1, 2.3.3.5). Catalysed by citrate synthase: IU367_09480; 2-methylcitrate synthase: prpC.
Isocitrate <=> Oxalosuccinate. Isocitrate + NADP+ <=> Oxalosuccinate + NADPH + H+ (R01899, EC 1.1.1.42). Catalysed by isocitrate dehydrogenase: icd.
Oxalosuccinate <=> 2-Oxoglutarate. Oxalosuccinate <=> 2-Oxoglutarate + CO2 (R00268, EC 1.1.1.42). Catalysed by isocitrate dehydrogenase: icd.
2-Oxoglutarate <=> L-Glutamate. L-Glutamate + NADP+ + H2O <=> 2-Oxoglutarate + Ammonia + NADPH + H+ (R00248, EC 1.4.1.13, 1.4.1.4). Catalysed by glutamate dehydrogenase (NADP+): gdhA (IU367_13840); glutamate synthase (NADPH) large chain: gltB (IU367_08160); glutamate synthase (NADPH) small chain: IU367_08155.
5-Aminopentanoate <=> 5-Oxopentanoate. 5-Aminopentanoate + 2-Oxoglutarate <=> 5-Oxopentanoate + L-Glutamate (R02274, EC 2.6.1.48). Catalysed by 4-aminobutyrate aminotransferase / (S)-3-amino-2-methylpropionate transaminase / 5-aminovalerate transaminase: gabT (IU367_06495).
5-Oxopentanoate <=> Glutarate. 5-Oxopentanoate + NAD+ + H2O <=> Glutarate + NADH + H+ (R02401, EC 1.2.1.20). Catalysed by succinate-semialdehyde dehydrogenase / glutarate-semialdehyde dehydrogenase: IU367_06500.
L-Lysine <=> D-Lysine (R00460, EC 5.1.1.10). Catalysed by amino-acid racemase: IU367_03535; amino-acid racemase: alr (IU367_08670).
(R)-2-Hydroxyglutarate <=> 2-Oxoglutarate (R13036, EC 1.1.-.-). Catalysed by (R)-2-hydroxyglutarate dehydrogenase: IU367_08455.
5-Carboxy-2-pentenoyl-CoA <=> (3S)-3-Hydroxyadipyl-CoA. 5-Carboxy-2-pentenoyl-CoA + H2O <=> (3S)-3-Hydroxyadipyl-CoA (R06942, EC 4.2.1.17). Catalysed by 3-hydroxyacyl-CoA dehydrogenase / enoyl-CoA hydratase / 3-hydroxybutyryl-CoA epimerase: fadJ; 3-hydroxyacyl-CoA dehydrogenase / enoyl-CoA hydratase / 3-hydroxybutyryl-CoA epimerase / enoyl-CoA isomerase: fadB.
(3S)-3-Hydroxyadipyl-CoA <=> 3-Oxoadipyl-CoA. (3S)-3-Hydroxyadipyl-CoA + NAD+ <=> 3-Oxoadipyl-CoA + NADH + H+ (R06941, EC 1.1.1.35). Catalysed by 3-hydroxyacyl-CoA dehydrogenase / enoyl-CoA hydratase / 3-hydroxybutyryl-CoA epimerase: fadJ; 3-hydroxyacyl-CoA dehydrogenase / enoyl-CoA hydratase / 3-hydroxybutyryl-CoA epimerase / enoyl-CoA isomerase: fadB.
3-Oxoadipyl-CoA <=> Succinyl-CoA. Succinyl-CoA + Acetyl-CoA <=> CoA + 3-Oxoadipyl-CoA (R00829, EC 2.3.1.16). Catalysed by acetyl-CoA acyltransferase: fadI, fadA.
Acetate <=> Acetyl-CoA. ATP + Acetate + CoA <=> AMP + Diphosphate + Acetyl-CoA (R00235, EC 6.2.1.1). Catalysed by acetyl-CoA synthetase: acs (IU367_04655).
CO2 <=> Formate. CO2 + Hydrogen <=> Formate (R12754, EC 1.17.98.5). Catalysed by formate dehydrogenase (hydrogenase) / hydrogen-dependent carbon dioxide reductase: fdhF (IU367_12555).
Formate + Tetrahydrofolate <=> 10-Formyltetrahydrofolate. Tetrahydrofolate + Formate + ATP <=> ADP + Orthophosphate + 10-Formyltetrahydrofolate (R00943, EC 6.3.4.3). Catalysed by formate--tetrahydrofolate ligase: IU367_13955.
10-Formyltetrahydrofolate <=> 5,10-Methenyltetrahydrofolate. 5,10-Methenyltetrahydrofolate + H2O <=> 10-Formyltetrahydrofolate + H+ (R01655, EC 3.5.4.9). Catalysed by methylenetetrahydrofolate dehydrogenase (NADP+) / methenyltetrahydrofolate cyclohydrolase: folD (IU367_09110).
5,10-Methenyltetrahydrofolate <=> 5,10-Methylenetetrahydrofolate. 5,10-Methylenetetrahydrofolate + NADP+ <=> 5,10-Methenyltetrahydrofolate + NADPH (R01220, EC 1.5.1.5). Catalysed by methylenetetrahydrofolate dehydrogenase (NADP+) / methenyltetrahydrofolate cyclohydrolase: folD.
5,10-Methylenetetrahydrofolate <=> 5-Methyltetrahydrofolate. 5-Methyltetrahydrofolate + NAD+ <=> 5,10-Methylenetetrahydrofolate + NADH + H+ (R07168, EC 1.5.1.54). Catalysed by methylenetetrahydrofolate reductase (NADH): metF (IU367_19940).
L-Lysine <=> Cadaverine. L-Lysine <=> Cadaverine + CO2 (R00462, EC 4.1.1.18). Catalysed by lysine decarboxylase: IU367_16005.
(2R)-3-Sulfolactate <=> 3-Sulfopyruvate. (2R)-3-Sulfolactate + NAD+ <=> 3-Sulfopyruvate + NADH + H+ (R07136, EC 1.1.1.37). Catalysed by malate dehydrogenase: mdh.
L-Aspartate <=> 4-Phospho-L-aspartate. ATP + L-Aspartate <=> ADP + 4-Phospho-L-aspartate (R00480, EC 2.7.2.4). Catalysed by aspartate kinase: IU367_02955, lysC (IU367_08830); bifunctional aspartokinase / homoserine dehydrogenase 1: thrA (IU367_06380); bifunctional aspartokinase / homoserine dehydrogenase 2: IU367_02610.
4-Phospho-L-aspartate <=> L-Aspartate 4-semialdehyde. L-Aspartate 4-semialdehyde + Orthophosphate + NADP+ <=> 4-Phospho-L-aspartate + NADPH + H+ (R02291, EC 1.2.1.11). Catalysed by aspartate-semialdehyde dehydrogenase: IU367_08280, asd (IU367_09555).
Ascorbate <=> L-Ascorbate 6-phosphate. Protein N(pi)-phospho-L-histidine + Ascorbate <=> Protein histidine + L-Ascorbate 6-phosphate (R07671, EC 2.7.1.194). Catalysed by ascorbate PTS system EIIA or EIIAB component: IU367_00515; ascorbate PTS system EIIB component: IU367_00510; ascorbate PTS system EIIC component: IU367_00505.
L-Ribulose 5-phosphate <=> D-Xylulose 5-phosphate (R05850, EC 5.1.3.4). Catalysed by L-ribulose-5-phosphate 4-epimerase: IU367_09375.
3-Oxopropanoate <=> Acetyl-CoA. 3-Oxopropanoate + CoA + NAD+ <=> Acetyl-CoA + CO2 + NADH + H+ (R00705, EC 1.2.1.18, 1.2.1.27). Catalysed by malonate-semialdehyde dehydrogenase (acetylating) / methylmalonate-semialdehyde dehydrogenase: IU367_00860, IU367_11875.
3-Oxopropanoate <=> Acetyl-CoA. 3-Oxopropanoate + CoA + NADP+ <=> Acetyl-CoA + CO2 + NADPH + H+ (R00706, EC 1.2.1.18). Catalysed by malonate-semialdehyde dehydrogenase (acetylating) / methylmalonate-semialdehyde dehydrogenase: IU367_00860, IU367_11875.
D-Fructose 6-phosphate <=> D-Fructose 1,6-bisphosphate. ATP + D-Fructose 6-phosphate <=> ADP + D-Fructose 1,6-bisphosphate (R00756, EC 2.7.1.11). Catalysed by 6-phosphofructokinase 1: pfkA (IU367_10085).
6-Phospho-D-gluconate <=> 2-Dehydro-3-deoxy-6-phospho-D-gluconate. 6-Phospho-D-gluconate <=> 2-Dehydro-3-deoxy-6-phospho-D-gluconate + H2O (R02036, EC 4.2.1.12). Catalysed by phosphogluconate dehydratase: IU367_01070.
Oxaloacetate <=> Phosphoenolpyruvate. ATP + Oxaloacetate <=> ADP + Phosphoenolpyruvate + CO2 (R00341, EC 4.1.1.49). Catalysed by phosphoenolpyruvate carboxykinase (ATP): pckA (IU367_02485).
(S)-Malate <=> Pyruvate + CO2. (S)-Malate + NADP+ <=> Pyruvate + CO2 + NADPH + H+ (R00216, EC 1.1.1.40). Catalysed by malate dehydrogenase (oxaloacetate-decarboxylating)(NADP+): IU367_21005.
2-Oxo-2,3-dihydrofuran-5-acetate <=> 3-Oxoadipate. 2-Oxo-2,3-dihydrofuran-5-acetate + H2O <=> 3-Oxoadipate (R02991, EC 3.1.1.24). Catalysed by 3-oxoadipate enol-lactonase: IU367_13980.
3-(Methylthio)propanoate <=> 3-(Methylthio)propanoyl-CoA. ATP + 3-(Methylthio)propanoate + CoA <=> AMP + Diphosphate + 3-(Methylthio)propanoyl-CoA (R10820, EC 6.2.1.44). Catalysed by 3-(methylthio)propionyl---CoA ligase: IU367_11355.
Hydrogen sulfide <=> Sulfur. Hydrogen sulfide + 2 Ferricytochrome c <=> Sulfur + 2 Ferrocytochrome c + 2 H+ (R09499, EC 1.8.2.3). Catalysed by cytochrome subunit of sulfide dehydrogenase: IU367_07860.
